Urea cycle in Blautia nov ERR1022338
Subsystem of AGORA2 Blautia nov ERR1022338, a genome-scale metabolic model of Blautia nov ERR1022338, version 2.01. It holds 6 reactions and 6 genes.

reaction | equation | compartment | EC | gene rule | PMID
N-acetylglutamate synthase | Acetyl-CoA + L-glutamate → N-acetyl-L-glutamate(2-) + CoA + H+ | cytosol | 2.3.1.1 | ERR1022338.contigs.RAST.CDS.2453 | -
N-acetyl-g-glutamyl-phosphate reductase | 2-acetamido-5-oxopentanoate + NADP+ + phosphate ⇌ N-acetyl-L-gamma-glutamyl phosphate(3-) + H+ + NADPH | cytosol | 1.2.1.38 | ERR1022338.contigs.RAST.CDS.2454 | -
Arginase | L-arginine + H2O → Ornithine + Urea | cytosol | 3.5.3.1 | ERR1022338.contigs.RAST.CDS.30 or ERR1022338.contigs.RAST.CDS.1650 | -
ornithine carbamoyltransferase | Carbamoyl phosphate + Ornithine ⇌ L-citrulline + H+ + phosphate | cytosol | 2.1.3.3 | ERR1022338.contigs.RAST.CDS.3329 | -
Ornithine Decarboxylase | H+ + Ornithine → CO2 + Putrescine | cytosol | 4.1.1.17 | ERR1022338.contigs.RAST.CDS.3453 | -
L-Glutamate 5-Semialdehyde Dehydratase (Spontaneous) | L-Glutamate 5-semialdehyde → 1-Pyrroline-5-carboxylate + H2O + H+ | cytosol | - | - | -